lactis_Pelargonidin (AndrasHartmann/OptPipe): Nucleotide Salvage Pathways
Organism: Lactococcus lactis
27 reactions and 9 genes.

reaction | equation | compartment | EC | gene rule | PMID
Deoxyadenosine deaminase | Deoxyadenosine + H2O + H -> Deoxyinosine + Ammonium | cytoplasm | 3.5.4.4 | llmg_0299 | -
purine nucleoside phosphorylase Deoxyinosine | Deoxyinosine + Phosphate <-> 2 Deoxy D ribose 1 phosphate + Hypoxanthine | cytoplasm | 2.4.2.1, 2.4.2.4 | llmg_1599 | -
purine nucleoside phosphatase deoxyuridine | Deoxyuridine + Phosphate <-> 2 Deoxy D ribose 1 phosphate + Uracil | cytoplasm | 2.4.2.1, 2.4.2.2, 2.4.2.3 | llmg_1720 | -
purine nucleoside phosphorylase Deoxyadenosine | Deoxyadenosine + Phosphate <-> 2 Deoxy D ribose 1 phosphate + Adenine | cytoplasm | 2.4.2.1 | llmg_1599 | -
purine nucleoside phosphorylase Deoxyguanosine | Deoxyguanosine + Phosphate <-> 2 Deoxy D ribose 1 phosphate + Guanine | cytoplasm | 2.4.2.1, 2.4.2.4 | llmg_1599 | -
purine nucleoside phosphorylase Guanosine | Guanosine + Phosphate <-> Guanine + alpha D Ribose 1 phosphate | cytoplasm | 2.4.2.1, 2.4.2.15 | llmg_1599 | -
purine nucleoside phosphorylase Adenosine | Adenosine + Phosphate <-> Adenine + alpha D Ribose 1 phosphate | cytoplasm | 2.4.2.1 | llmg_1599 | -
purine nucleoside phosphorylase Inosine | Inosine + Phosphate <-> Hypoxanthine + alpha D Ribose 1 phosphate | cytoplasm | 2.4.2.1, 2.4.2.15 | llmg_1599 | -
purine nucleoside phosphorylase Xanthosine | Phosphate + Xanthosine <-> alpha D Ribose 1 phosphate + Xanthine | cytoplasm | 2.4.2.-, 2.4.2.1 | llmg_1599 | -
deoxyuridine kinase ATPDeoxyuridine | ATP + Deoxyuridine -> ADP + dUMP + H | cytoplasm | 2.7.1.145, 2.7.1.21 | llmg_0555 | -
nucleoside diphosphate kinase ATPGDP | ATP + GDP <-> ADP + GTP | cytoplasm | 2.7.4.6 | llmg_1119 | -
nucleoside diphosphate kinase ATPUDP | ATP + UDP <-> ADP + UTP | cytoplasm | 2.7.4.6 | - | -
ribonucleoside triphosphate reductase UTP | Reduced_thioredoxin + UTP -> dUTP + H2O + Oxidized_thioredoxin | cytoplasm | 1.17.4.2 | llmg_1542 or llmg_0281 | -
nucleoside diphosphate kinase ATPdUDP | ATP + dUDP <-> ADP + dUTP | cytoplasm | 2.7.4.6 | - | -
nucleoside diphosphate kinase ATPCDP | ATP + CDP <-> ADP + CTP | cytoplasm | 2.7.4.6 | llmg_1119 | -
ribonucleoside triphosphate reductase CTP | CTP + Reduced_thioredoxin -> dCTP + H2O + Oxidized_thioredoxin | cytoplasm | 1.17.4.2 | llmg_1542 or llmg_0281 | -
nucleoside diphosphate kinase ATPdCDP | ATP + dCDP <-> ADP + dCTP | cytoplasm | 2.7.4.6 | - | -
nucleoside diphosphate kinase ATPdTDP | ATP + dTDP <-> ADP + dTTP | cytoplasm | 2.7.4.6 | - | -
ribonucleoside diphosphate reductase ADP | ADP + Reduced_thioredoxin -> dADP + H2O + Oxidized_thioredoxin | cytoplasm | 1.17.4.1 | llmg_1543 and llmg_1544 | -
nucleoside diphosphate kinase ATPdADP | ATP + dADP <-> ADP + dATP | cytoplasm | 2.7.4.6 | - | -
ribonucleoside diphosphate reductase GDP | GDP + Reduced_thioredoxin -> dGDP + H2O + Oxidized_thioredoxin | cytoplasm | 1.17.4.1 | llmg_1543 and llmg_1544 | -
nucleoside diphosphate kinase ATPdGDP | ATP + dGDP <-> ADP + dGTP | cytoplasm | 2.7.4.6 | - | -
ribonucleoside diphosphate reductase CDP | CDP + Reduced_thioredoxin -> dCDP + H2O + Oxidized_thioredoxin | cytoplasm | 1.17.4.1 | llmg_1543 and llmg_1544 | -
ribonucleoside diphosphate reductase UDP | Reduced_thioredoxin + UDP -> dUDP + H2O + Oxidized_thioredoxin | cytoplasm | 1.17.4.1 | llmg_1543 and llmg_1544 | -
ribonucleoside triphosphate reductase ATP | ATP + Reduced_thioredoxin -> dATP + H2O + Oxidized_thioredoxin | cytoplasm | 1.17.4.2 | llmg_1542 or llmg_0281 | -
ribonucleoside triphosphate reductase GTP | GTP + Reduced_thioredoxin -> dGTP + H2O + Oxidized_thioredoxin | cytoplasm | 1.17.4.2 | llmg_1542 or llmg_0281 | -
thymidine kinase ATPthymidine | ATP + Thymidine -> ADP + dTMP + H | cytoplasm | 2.7.1.145, 2.7.1.21 | llmg_0555 | -